methylerythritol phosphate pathway II in an organism or community that the file does not name
Subsystem of Fischerella-sp-NIES-3754 (paromita98/RECONSTRUCTION-OF-GENOME-SCALE-METABOLIC-MODEL), a genome-scale metabolic model of an organism or community that the file does not name. It holds 13 reactions and 6 genes.

- CTP + 2-C-methyl-D-erythritol4-phosphate <-> PPi + 4--cytidine5-diphospho-2-C-methyl-D-erythritol in the cytosol. CTP: 2-C-Methyl-D-erythritol 4-phosphate cytidylyltransferase (EC 2.7.7.60), encoded by NZ_AP017305_1_5595162_5595827.
- ATP + 4--cytidine5-diphospho-2-C-methyl-D-erythritol -> H+ + ADP + 2-phospho-4--cytidine5-diphospho-2-C-methyl-D-erythritol in the cytosol. ATP:4-(Cytidine 5'-diphospho)-2-C-methyl-D-erythritol 2-phosphotransferase (EC 2.7.1.148), no gene assigned.
- 2-phospho-4--cytidine5-diphospho-2-C-methyl-D-erythritol -> CMP + 2-C-methyl-D-erythritol2-4-cyclodiphosphate in the cytosol. 2-Phospho-4-(cytidine 5'-diphospho)-2-C-methyl-D-erythritol CMP-lyase (cyclizing) (EC 4.6.1.12), no gene assigned.
- 2-C-methyl-D-erythritol2-4-cyclodiphosphate + Protein dithiol -> H2O + 1-Hydroxy-2-methyl-2-butenyl 4-diphosphate + Protein disulfide in the cytosol. (E)-4-hydroxy-3-methylbut-2-en-1-yl-diphosphate:protein-disulfide (EC 1.17.7.1, 1.17.4.3), encoded by NZ_AP017305_1_5601315_5602538.
- H+ + NADPH + 1-Hydroxy-2-methyl-2-butenyl 4-diphosphate -> H2O + NADP + Isopentenyldiphosphate in the cytosol. isopentenyl-diphosphate:NAD(P)+ oxidoreductase (EC 1.17.7.4, 1.17.1.2), encoded by NZ_AP017305_1_5211784_5210579.
- Isopentenyldiphosphate <-> DMAPP in the cytosol. Isopentenyl-diphosphate delta3-delta2-isomerase (EC 5.3.3.2), encoded by NZ_AP017305_1_5694808_5693852.
- H2O + NAD + DMAPP -> H+ + NADH + 1-Hydroxy-2-methyl-2-butenyl 4-diphosphate in the cytosol. 1-hydroxy-2-methyl-2-(E)-butenyl 4-diphosphate reductase (dmpp) (EC 1.17.7.4, 1.17.1.2), encoded by NZ_AP017305_1_5211784_5210579.
- H+ + NADPH + 1-Hydroxy-2-methyl-2-butenyl 4-diphosphate -> H2O + NADP + DMAPP in the cytosol. dimethyallyl diphosphate:NADP+ oxidoreductase (EC 1.17.7.4, 1.17.1.2), encoded by NZ_AP017305_1_5211784_5210579.
- H+ + NADH + 1-Hydroxy-2-methyl-2-butenyl 4-diphosphate -> H2O + NAD + Isopentenyldiphosphate in the cytosol. isopentenyl-diphosphate:NAD+ oxidoreductase (EC 1.17.7.4, 1.17.1.2), encoded by NZ_AP017305_1_5211784_5210579.
- 2 H+ + 2-C-methyl-D-erythritol2-4-cyclodiphosphate + 2 Reducedferredoxin -> H2O + 1-Hydroxy-2-methyl-2-butenyl 4-diphosphate + 2 Oxidizedferredoxin in the cytosol. (E)-4-hydroxy-3-methylbut-2-enyl-diphosphate synthase (EC 1.17.7.1, 1.17.4.3), encoded by NZ_AP017305_1_5601315_5602538.
- H+ + Pyruvate + Glyceraldehyde3-phosphate -> CO2 + 1-deoxy-D-xylulose5-phosphate in the cytosol. 1-Deoxy-D-xylulose-5-phosphate pyruvate-lyase (carboxylating) (EC 2.2.1.7, 4.1.3.37), encoded by NZ_AP017305_1_910427_908589.
- NADP + 2-C-methyl-D-erythritol4-phosphate <-> H+ + NADPH + 1-deoxy-D-xylulose5-phosphate in the cytosol. 1-Deoxy-D-xylulose-5-phosphate isomeroreductase (EC 1.1.1.267), encoded by NZ_AP017305_1_223271_224413.
- Isopentenyl phosphate <-> DMAP in the cytosol. Isopentenyl phosphate isomerase (EC 5.3.3.2), encoded by NZ_AP017305_1_5694808_5693852.